One subsystem of AGORA2 Staphylococcus epidermidis NIHLM070, a genome-scale metabolic model of Staphylococcus epidermidis NIHLM070, version 2.01: 8 reactions and 6 genes.

1. Alanine dehydrogenase (EC 1.4.1.1)
   L-alanine + Water + Nicotinamide adenine dinucleotide ⇌ proton + Nicotinamide adenine dinucleotide - reduced + Ammonium + Pyruvate  (cytosol)
   Genes: Staphylococcus_epidermidis_NIHLM070__.RAST.CDS.1003

2. Alanine Racemase, EC 5.1.1.1
   L-alanine ⇌ D-alanine  (cytosol)
   Genes: Staphylococcus_epidermidis_NIHLM070__.RAST.CDS.2387

3. D-alanine--D-alanine ligase (EC 6.3.2.4)
   2 D-alanine + ATP → ADP + D-Alanyl-D-alanine + proton + hydrogenphosphate  (cytosol)

4. Argininosuccinate Lyase, EC 4.3.2.1
   N(omega)-(L-Arginino)succinate ⇌ L-arginine + Fumarate  (cytosol)
   Genes: Staphylococcus_epidermidis_NIHLM070__.RAST.CDS.1983

5. Argininosuccinate Synthase, EC 6.3.4.5
   L-aspartate + ATP + L-citrulline → AMP + N(omega)-(L-Arginino)succinate + proton + Diphosphate  (cytosol)
   Genes: Staphylococcus_epidermidis_NIHLM070__.RAST.CDS.1982

6. Asparagine Synthase (Glutamine-Hydrolysing), EC 6.3.5.4
   L-aspartate + ATP + L-glutamine + Water → AMP + L-asparagine + L-glutamate + proton + Diphosphate  (cytosol)

7. L-Asparagine Amidohydrolase / Cyanoamino Acid Metabolism / Nitrogen Metabolism Ec:3.5.1.1 Ec:3.5.1.38
   L-asparagine + Water → L-aspartate + Ammonium  (cytosol)
   Genes: Staphylococcus_epidermidis_NIHLM070__.RAST.CDS.780

8. Aspartate Transaminase, EC 2.6.1.1
   2-Oxoglutarate + L-aspartate ⇌ L-glutamate + Oxaloacetate  (cytosol)
   Genes: Staphylococcus_epidermidis_NIHLM070__.RAST.CDS.1917

Subsystem: Alanine and aspartate metabolism